One subsystem of MEint2538 (celawson87/reverseEcology), a genome-scale metabolic model of an organism or community that the file does not name: 4 reactions and 2 genes.
The model file names no subsystems; reactions are grouped by the subsystem or pathway that their identifiers have in BiGG, VMH, KEGG or MetaCyc, so a group may be only a fragment of its pathway.

1. Deamino-NAD+:ammonia ligase (AMP-forming), EC 6.3.1.5, 6.3.5.1
   Deamido-NAD -> NAD  (cytosol)
   Genes: MEint2538_CDS_1797

2. Nicotinate D-ribonucleotide phosphohydrolase, EC 3.1.3.5
   Nicotinate ribonucleotide -> Nicotinate D-ribonucleoside  (cytosol)
   Genes: MEint2538_CDS_1018

3. Nicotinamide ribonucleotide phosphohydrolase, EC 3.1.3.5
   Nicotinamide ribonucleotide -> N-Ribosylnicotinamide  (cytosol)
   Genes: MEint2538_CDS_1018

4. Deamido-NAD+:L-glutamine amido-ligase (AMP-forming), EC 6.3.5.1
   Deamido-NAD -> NAD  (cytosol)
   Genes: MEint2538_CDS_1797

Genes: MEint2538_CDS_1797, MEint2538_CDS_1018

Subsystem: Nicotinate and nicotinamide metabolism